1916228.0 (lanl/friendlyNets): Exchange and demand reactions
Organism: Candidatus Gastranaerophilales bacterium HUM_7
66 reactions.

Boundary reactions, extracellular space, both ways: H+; Adenosine; Pb; L-alanylglycine; Deoxyuridine; ala-L-Thr-L; ala-L-glu-L; Cd2+; Inosine; Glycerol-3-phosphate; L-Glutamate; Na+; Cytidine; Cu2+; Thymidine; L-Arabinose; Cys-Gly; L-Arginine; Ornithine; Ni2+; K+; Gly-Met; Deoxyadenosine; Uridine; ala-L-asp-L; Deoxycytidine; Gly-Phe; Xylose; Gly-Cys; Deoxyguanosine; Gly-Gln; Deoxyinosine; Galactose; Fe2+; Maltose; Gly-Tyr; Co2+; Hg2+; Ala-Leu; gly-asp-L; Phosphate; gly-pro-L; Mg; Gly-Leu; BIOT; gly-glu-L; Ala-Gln; met-L-ala-L; gly-asn-L; Ala-His; H2O; fe3; O2; CO2.
Boundary reactions, cytosol, leaves the system: S-Adenosyl-4-methylthio-2-oxobutanoate; Biomass; glycogen(n-1).
Boundary reactions, extracellular space, enters the system: Mn2+; L-Tryptophan; Thiamine phosphate; GSH; Zn2+; Ca2+; Heme; Cl-; 1,2-Diacyl-sn-glycerol dioctadecanoyl.